Transport, extracellular in Thalassospira xiamenensis M-5 = DSM 17429
Subsystem of KBase model GCF_000300235.2, a genome-scale metabolic model of Thalassospira xiamenensis M-5 = DSM 17429. It holds 3 reactions and 2 genes.
The model file names no subsystems; reactions are grouped by the subsystem or pathway that their identifiers have in BiGG, VMH, KEGG or MetaCyc, so a group may be only a fragment of its pathway.

1. L-lactate reversible transport via proton symport (rxn05602_c0)
   H+ [extracellular space] + L-Lactate [extracellular space] ⇌ H+ [cytosol] + L-Lactate [cytosol]
   Genes: TH3_RS08495

2. phosphate transport in/out via three Na+ symporter (rxn05313_c0), EC 2.A.58.-.-
   Phosphate [extracellular space] + 3 Na+ [extracellular space] ⇌ Phosphate [cytosol] + 3 Na+ [cytosol]
   Genes: TH3_RS12840

3. calcium transport in/out via proton antiporter (rxn05514_c0), EC 2.A.19.-.-
   Ca2+ [extracellular space] + H+ [cytosol] → Ca2+ [cytosol] + H+ [extracellular space]